# Phenylalanine, tyrosine and tryptophan biosynthesis - Mycobacterium sp. MOTT36Y
KEGG pathway mmm00400
Organism: Mycobacterium sp. MOTT36Y (Prokaryotes > Bacteria > Actinomycetota > Mycobacterium)
Genes are placed on KEGG's reference pathway by orthology. The organism may not use every step.
Class: Metabolism > Amino acid metabolism

Shikimate pathway, phosphoenolpyruvate + erythrose-4P => chorismate (module M00022, partly present):
Step 1: Phosphoenolpyruvate + D-Erythrose 4-phosphate => 2-Dehydro-3-deoxy-D-arabino-heptonate 7-phosphate. Phosphoenolpyruvate + D-Erythrose 4-phosphate + H2O <=> 2-Dehydro-3-deoxy-D-arabino-heptonate 7-phosphate + Orthophosphate (R01826, EC 2.5.1.54). Catalysed by 3-deoxy-7-phosphoheptulonate synthase: W7S_09325, W7S_10760.
Step 2: 2-Dehydro-3-deoxy-D-arabino-heptonate 7-phosphate => 3-Dehydroquinate. 2-Dehydro-3-deoxy-D-arabino-heptonate 7-phosphate <=> 3-Dehydroquinate + Orthophosphate (R03083, EC 4.2.3.4). Catalysed by 3-dehydroquinate synthase: aroB (W7S_16315).
Step 3: 3-Dehydroquinate <=> 3-Dehydroshikimate. 3-Dehydroquinate <=> 3-Dehydroshikimate + H2O (R03084, EC 4.2.1.10). Catalysed by 3-dehydroquinate dehydratase II: W7S_16310.
Step 4: 3-Dehydroshikimate <=> Shikimate. Reaction R02413. No gene is listed for this step.
Step 5: Shikimate => Shikimate 3-phosphate. ATP + Shikimate <=> ADP + Shikimate 3-phosphate (R02412, EC 2.7.1.71). Catalysed by shikimate kinase: aroK (W7S_16320).
Step 6: Shikimate 3-phosphate <=> 5-O-(1-Carboxyvinyl)-3-phosphoshikimate. Phosphoenolpyruvate + Shikimate 3-phosphate <=> Orthophosphate + 5-O-(1-Carboxyvinyl)-3-phosphoshikimate (R03460, EC 2.5.1.19). Catalysed by 3-phosphoshikimate 1-carboxyvinyltransferase: W7S_20200.
Step 7: 5-O-(1-Carboxyvinyl)-3-phosphoshikimate => Chorismate. 5-O-(1-Carboxyvinyl)-3-phosphoshikimate <=> Chorismate + Orthophosphate (R01714, EC 4.2.3.5). Catalysed by chorismate synthase: W7S_16325.

Tryptophan biosynthesis, chorismate => tryptophan (module M00023, partly present):
Step 1: Chorismate => Anthranilate. Chorismate + Ammonia <=> Anthranilate + Pyruvate + H2O (R00985, EC 4.1.3.27). Catalysed by anthranilate synthase component I: W7S_14975. Alternatively: Chorismate + L-Glutamine <=> Anthranilate + Pyruvate + L-Glutamate (R00986, EC 4.1.3.27). Catalysed by anthranilate synthase component I: W7S_14975.
Step 2: Anthranilate <=> N-(5-Phospho-D-ribosyl)anthranilate. N-(5-Phospho-D-ribosyl)anthranilate + Diphosphate <=> Anthranilate + 5-Phospho-alpha-D-ribose 1-diphosphate (R01073, EC 2.4.2.18). Catalysed by anthranilate phosphoribosyltransferase: trpD (W7S_10690).
Step 3: N-(5-Phospho-D-ribosyl)anthranilate <=> 1-(2-Carboxyphenylamino)-1-deoxy-D-ribulose 5-phosphate (R03509, EC 5.3.1.24). Catalysed by phosphoribosyl isomerase A: W7S_15005.
Step 4: 1-(2-Carboxyphenylamino)-1-deoxy-D-ribulose 5-phosphate <=> Indoleglycerol phosphate. 1-(2-Carboxyphenylamino)-1-deoxy-D-ribulose 5-phosphate <=> Indoleglycerol phosphate + CO2 + H2O (R03508, EC 4.1.1.48). Catalysed by indole-3-glycerol phosphate synthase: trpC (W7S_14965).
Step 5: Indoleglycerol phosphate <=> L-Tryptophan. L-Serine + Indoleglycerol phosphate <=> L-Tryptophan + D-Glyceraldehyde 3-phosphate + H2O (R02722, EC 4.2.1.20). Catalysed by tryptophan synthase alpha chain: trpA (W7S_14955); tryptophan synthase beta chain: W7S_14960.

Phenylalanine biosynthesis, chorismate => phenylpyruvate => phenylalanine (module M00024, partly present):
Step 1: Chorismate <=> Prephenate (R01715, EC 5.4.99.5). Catalysed by chorismate mutase: W7S_04645, W7S_12865.
Step 2: Prephenate => Phenylpyruvate. Prephenate <=> Phenylpyruvate + H2O + CO2 (R01373, EC 4.2.1.51). Catalysed by prephenate dehydratase: W7S_00955.
Step 3: Phenylpyruvate <=> L-Phenylalanine. L-Phenylalanine + 2-Oxoglutarate <=> Phenylpyruvate + L-Glutamate (R00694, EC 2.6.1.9). Catalysed by histidinol-phosphate aminotransferase: W7S_01250, W7S_10320, W7S_15020, W7S_21540.

Tyrosine biosynthesis, chorismate => HPP => tyrosine (module M00025, partly present):
Step 1: Chorismate <=> Prephenate. Reaction R01715 (W7S_04645, W7S_12865), as in step 1 of module M00024.
Step 2: Prephenate <=> 3-(4-Hydroxyphenyl)pyruvate. Prephenate + NAD+ <=> 3-(4-Hydroxyphenyl)pyruvate + CO2 + NADH + H+ (R01728, EC 1.3.1.12). Catalysed by prephenate dehydrogenase: W7S_01385.
Step 3: 3-(4-Hydroxyphenyl)pyruvate <=> L-Tyrosine. L-Tyrosine + 2-Oxoglutarate <=> 3-(4-Hydroxyphenyl)pyruvate + L-Glutamate (R00734, EC 2.6.1.9). Catalysed by histidinol-phosphate aminotransferase: W7S_01250, W7S_10320, W7S_15020, W7S_21540.

Further reactions:
- L-Arogenate => L-Phenylalanine. L-Arogenate <=> L-Phenylalanine + H2O + CO2 (R00691, EC 4.2.1.51). Catalysed by prephenate dehydratase: W7S_00955.
- Indoleglycerol phosphate <=> Indole. Indoleglycerol phosphate <=> Indole + D-Glyceraldehyde 3-phosphate (R02340, EC 4.2.1.20). Catalysed by tryptophan synthase alpha chain: trpA; tryptophan synthase beta chain: W7S_14960.
- Indole => L-Tryptophan. L-Serine + Indole <=> L-Tryptophan + H2O (R00674, EC 4.2.1.20). Catalysed by tryptophan synthase alpha chain: trpA; tryptophan synthase beta chain: W7S_14960.
